Pathway: Metabolic pathways - Billgrantia tianxiuensis (part 7 of 8)
KEGG pathway htx01100
Organism: Billgrantia tianxiuensis (Prokaryotes > Bacteria > other Gammaproteobacteria > Billgrantia)
The steps and any description are KEGG's general ones. This genome's genes are matched to them by orthology.
Only part of this genome's gene assignments is listed here.

Further reactions
(S)-3-Methyl-2-oxopentanoic acid <=> [Dihydrolipoyllysine-residue (2-methylpropanoyl)transferase] S-(2-methylbutanoyl)dihydrolipoyllysine. (S)-3-Methyl-2-oxopentanoic acid + Enzyme N6-(lipoyl)lysine <=> [Dihydrolipoyllysine-residue (2-methylpropanoyl)transferase] S-(2-methylbutanoyl)dihydrolipoyllysine + CO2 (R04225, EC 1.2.4.4). Catalysed by 2-oxoisovalerate dehydrogenase E1 component subunit alpha: EKK97_11485; 2-oxoisovalerate dehydrogenase E1 component subunit beta: EKK97_11490.
(S)-2-Methylbutanoyl-CoA <=> [Dihydrolipoyllysine-residue (2-methylpropanoyl)transferase] S-(2-methylbutanoyl)dihydrolipoyllysine. (S)-2-Methylbutanoyl-CoA + Enzyme N6-(dihydrolipoyl)lysine <=> CoA + [Dihydrolipoyllysine-residue (2-methylpropanoyl)transferase] S-(2-methylbutanoyl)dihydrolipoyllysine (R03174, EC 2.3.1.168). Catalysed by 2-oxoisovalerate dehydrogenase E2 component (dihydrolipoyl transacylase): EKK97_11495.
D-Fructose <=> D-Fructose 6-phosphate. ATP + D-Fructose <=> ADP + D-Fructose 6-phosphate (R00760, EC 2.7.1.4). Catalysed by fructokinase: EKK97_17475.
D-Fructose 1-phosphate <=> Glycerone phosphate. D-Fructose 1-phosphate <=> Glycerone phosphate + D-Glyceraldehyde (R02568, EC 4.1.2.13). Catalysed by fructose-bisphosphate aldolase, class II: EKK97_02350.
D-Fructose 1-phosphate <=> D-Fructose 1,6-bisphosphate. ATP + D-Fructose 1-phosphate <=> ADP + D-Fructose 1,6-bisphosphate (R13203, EC 2.7.1.56). Catalysed by 1-phosphofructokinase: pfkB (EKK97_17490).
D-Fructose <=> D-Fructose 1-phosphate. Protein N(pi)-phospho-L-histidine + D-Fructose <=> Protein histidine + D-Fructose 1-phosphate (R03232, EC 2.7.1.202). Catalysed by fructose PTS system EIIBC or EIIC component: EKK97_17495.
CTP <=> CMP. CTP + H2O <=> CMP + Diphosphate (R00515, EC 3.6.1.9). Catalysed by nucleoside triphosphate diphosphatase: EKK97_08965.
CMP <=> Cytosine. CMP + H2O <=> Cytosine + D-Ribose 5-phosphate (R00510, EC 3.2.2.10). Catalysed by pyrimidine/purine-5'-nucleotide nucleosidase: EKK97_12425.
CMP <=> Cytidine. CMP + H2O <=> Cytidine + Orthophosphate (R00511, EC 3.1.3.5). Catalysed by 5'-nucleotidase: EKK97_19120; 5'/3'-nucleotidase: surE.
Cytidine <=> Uridine. Cytidine + H2O <=> Uridine + Ammonia (R01878, EC 3.5.4.5). Catalysed by cytidine deaminase: cdd (EKK97_01035).
Uracil <=> Cytosine. Cytosine + H2O <=> Uracil + Ammonia (R00974, EC 3.5.4.1). Catalysed by cytosine/creatinine deaminase: EKK97_15785.
CDP <=> CMP. ATP + CMP <=> ADP + CDP (R00512, EC 2.7.4.25). Catalysed by CMP/dCMP kinase: EKK97_12995.
dCTP <=> dUTP. dCTP + H2O <=> dUTP + Ammonia (R02325, EC 3.5.4.13). Catalysed by dCTP deaminase: EKK97_10420.
dUDP <=> dUMP. ATP + dUMP <=> ADP + dUDP (R02098, EC 2.7.4.9). Catalysed by dTMP kinase: EKK97_08700.
dUTP <=> UTP. UTP + Formate <=> dUTP + CO2 + H2O (R11635, EC 1.1.98.6). Catalysed by ribonucleoside-triphosphate reductase (formate): EKK97_01050.
CTP <=> dCTP. CTP + Formate <=> dCTP + CO2 + H2O (R11636, EC 1.1.98.6). Catalysed by ribonucleoside-triphosphate reductase (formate): EKK97_01050.
Glutaconyl-1-CoA <=> Crotonoyl-CoA. Glutaconyl-1-CoA <=> Crotonoyl-CoA + CO2 (R03028, EC 1.3.8.6, 7.2.4.5). Catalysed by carboxybiotin decarboxylase: EKK97_03365.
L-Serine <=> D-Serine (R00589, EC 5.1.1.10). Catalysed by amino-acid racemase: EKK97_04350.
D-Serine <=> Pyruvate. D-Serine <=> Pyruvate + Ammonia (R00221, EC 4.3.1.18). Catalysed by D-serine dehydratase: EKK97_00590, EKK97_06810.
L-Serine <=> Dehydroalanine. L-Serine <=> Dehydroalanine + H2O (R00590, EC 4.3.1.17). Catalysed by L-serine dehydratase: EKK97_05770.
L-Serine <=> 5,10-Methylenetetrahydromethanopterin. L-Serine + 5,6,7,8-Tetrahydromethanopterin <=> 5,10-Methylenetetrahydromethanopterin + Glycine + H2O (R09099, EC 2.1.2.1). Catalysed by glycine hydroxymethyltransferase: EKK97_01560, EKK97_17300.
D-Glycerate <=> 2-Hydroxy-3-oxopropanoate. D-Glycerate + NAD+ <=> 2-Hydroxy-3-oxopropanoate + NADH + H+ (R01745, EC 1.1.1.60). Catalysed by 2-hydroxy-3-oxopropionate reductase: EKK97_18285.
D-Glycerate <=> 2-Hydroxy-3-oxopropanoate. D-Glycerate + NADP+ <=> 2-Hydroxy-3-oxopropanoate + NADPH + H+ (R01747, EC 1.1.1.60). Catalysed by 2-hydroxy-3-oxopropionate reductase: EKK97_18285.
N-Acetyl-D-glucosamine <=> N-Acetyl-alpha-D-glucosamine 1-phosphate. N-Acetyl-D-glucosamine + ATP <=> N-Acetyl-alpha-D-glucosamine 1-phosphate + ADP (R08968, EC 2.7.1.162, 2.7.1.-). Catalysed by N-acetylmuramate 1-kinase: EKK97_05680.
Uroporphyrinogen I <=> Coproporphyrinogen I. Uroporphyrinogen I <=> Coproporphyrinogen I + 4 CO2 (R04972, EC 4.1.1.37). Catalysed by uroporphyrinogen decarboxylase: EKK97_00785.
Protoporphyrin <=> Magnesium protoporphyrin. ATP + Protoporphyrin + Magnesium cation + H2O <=> ADP + Orthophosphate + Magnesium protoporphyrin + 2 H+ (R03877, EC 6.6.1.1). Catalysed by magnesium chelatase subunit I: EKK97_15460.
Heme <=> Heme O. Heme + H2O + trans,trans-Farnesyl diphosphate <=> Heme O + Diphosphate (R07411, EC 2.5.1.141). Catalysed by heme o synthase: EKK97_12490.
Heme O <=> Heme A. Heme O + H2O + 2 Acceptor <=> Heme A + 2 Reduced acceptor (R07412, EC 1.17.99.9). Catalysed by heme a synthase: EKK97_12495.
Hydroxyproline <=> L-1-Pyrroline-3-hydroxy-5-carboxylate. Hydroxyproline + NAD+ <=> L-1-Pyrroline-3-hydroxy-5-carboxylate + NADH + H+ (R03291, EC 1.5.1.2). Catalysed by pyrroline-5-carboxylate reductase: EKK97_21935.
Hydroxyproline <=> L-1-Pyrroline-3-hydroxy-5-carboxylate. Hydroxyproline + NADP+ <=> L-1-Pyrroline-3-hydroxy-5-carboxylate + NADPH + H+ (R03293, EC 1.5.1.2). Catalysed by pyrroline-5-carboxylate reductase: EKK97_21935.
L-Proline <=> D-Proline (R01255, EC 5.1.1.4). Catalysed by proline racemase: EKK97_03885.
alpha-D-Ribose 1-phosphate <=> D-Ribose 5-phosphate (R01057, EC 5.4.2.2, 5.4.2.7). Catalysed by phosphopentomutase: EKK97_01025; phosphomannomutase / phosphoglucomutase: EKK97_02870.
UMP <=> UTP. UTP + H2O <=> UMP + Diphosphate (R00662, EC 3.6.1.9). Catalysed by nucleoside triphosphate diphosphatase: EKK97_08965.
UMP <=> Uridine. UMP + H2O <=> Uridine + Orthophosphate (R00963, EC 3.1.3.5). Catalysed by 5'-nucleotidase: EKK97_19120; 5'/3'-nucleotidase: surE.
UMP <=> Uracil. UMP + Diphosphate <=> Uracil + 5-Phospho-alpha-D-ribose 1-diphosphate (R00966, EC 2.4.2.9). Catalysed by uracil phosphoribosyltransferase: EKK97_10550.
UMP <=> Uracil. UMP + H2O <=> Uracil + D-Ribose 5-phosphate (R12955, EC 3.2.2.10). Catalysed by pyrimidine/purine-5'-nucleotide nucleosidase: EKK97_12425.
Riboflavin <=> FMN. FMN + H2O <=> Riboflavin + Orthophosphate (R00548, EC 3.1.3.102). Catalysed by FMN hydrolase / 5-amino-6-(5-phospho-D-ribitylamino)uracil phosphatase: EKK97_22385.
Thiamin diphosphate <=> Thiamin monophosphate. Thiamin diphosphate + H2O <=> Thiamin monophosphate + Orthophosphate (R00615, EC 3.6.1.-). Catalysed by ribosome biogenesis GTPase / thiamine phosphate phosphatase: rsgA.
Thiamin diphosphate <=> Thiamin triphosphate. Thiamin diphosphate + ADP <=> Thiamin triphosphate + AMP (R11319, EC 2.7.4.3). Catalysed by adenylate kinase: EKK97_05215.
Inositol 1-phosphate <=> myo-Inositol. Inositol 1-phosphate + H2O <=> myo-Inositol + Orthophosphate (R01185, EC 3.1.3.25). Catalysed by myo-inositol-1(or 4)-monophosphatase: EKK97_19810.
myo-Inositol <=> 2,4,6/3,5-Pentahydroxycyclohexanone. myo-Inositol + NAD+ <=> 2,4,6/3,5-Pentahydroxycyclohexanone + NADH + H+ (R01183, EC 1.1.1.18). Catalysed by myo-inositol 2-dehydrogenase / D-chiro-inositol 1-dehydrogenase: iolG (EKK97_22280).
2,4,6/3,5-Pentahydroxycyclohexanone <=> 3D-3,5/4-Trihydroxycyclohexane-1,2-dione. 2,4,6/3,5-Pentahydroxycyclohexanone <=> 3D-3,5/4-Trihydroxycyclohexane-1,2-dione + H2O (R02782, EC 4.2.1.44). Catalysed by inosose dehydratase: iolE (EKK97_22240).
3D-3,5/4-Trihydroxycyclohexane-1,2-dione <=> 5-Deoxy-D-glucuronate. 3D-3,5/4-Trihydroxycyclohexane-1,2-dione + H2O <=> 5-Deoxy-D-glucuronate (R08603, EC 3.7.1.22). Catalysed by 3D-(3,5/4)-trihydroxycyclohexane-1,2-dione acylhydrolase (decyclizing): iolD (EKK97_22245).
Menaquinone <=> Menaquinol. Menaquinone + H+ + NADH <=> Menaquinol + NAD+ (R02964, EC 1.6.5.2). Catalysed by NAD(P)H dehydrogenase (quinone): EKK97_01420, EKK97_11845, EKK97_18740.
4-Hydroxybenzoate <=> 3,4-Dihydroxybenzoate. 4-Hydroxybenzoate + Oxygen + NADPH + H+ <=> 3,4-Dihydroxybenzoate + NADP+ + H2O (R01298, EC 1.14.13.2). Catalysed by p-hydroxybenzoate 3-monooxygenase: pobA (EKK97_21165).
2-Polyprenyl-6-methoxy-1,4-benzoquinone <=> 2-Polyprenyl-3-methyl-6-methoxy-1,4-benzoquinone. 2-Polyprenyl-6-methoxy-1,4-benzoquinone + S-Adenosyl-L-methionine <=> 2-Polyprenyl-3-methyl-6-methoxy-1,4-benzoquinone + S-Adenosyl-L-homocysteine (R08774). Catalysed by demethylmenaquinone methyltransferase / 2-methoxy-6-polyprenyl-1,4-benzoquinol methylase: ubiE.
2-Polyprenyl-3-methyl-6-methoxy-1,4-benzoquinone <=> 2-Polyprenyl-3-methyl-5-hydroxy-6-methoxy-1,4-benzoquinone. 2-Polyprenyl-3-methyl-6-methoxy-1,4-benzoquinone + Reduced acceptor + Oxygen <=> 2-Polyprenyl-3-methyl-5-hydroxy-6-methoxy-1,4-benzoquinone + Acceptor + H2O (R08775, EC 1.14.13.-). Catalysed by 3-demethoxyubiquinol 3-hydroxylase: coq7.
Links Ubiquinol and Ubiquinone. 2 Ubiquinol + Oxygen + 4 H+ <=> 2 Ubiquinone + 2 H2O + 4 H+ (R11325, EC 7.1.1.7). Catalysed by cytochrome bd ubiquinol oxidase subunit I: EKK97_10875; cytochrome bd ubiquinol oxidase subunit II: cydB (EKK97_10880).
Carboxynorspermidine <=> Norspermidine. Carboxynorspermidine <=> Norspermidine + CO2 (R09082, EC 4.1.1.96). Catalysed by carboxynorspermidine decarboxylase: nspC (EKK97_22220).
UDP-N-acetylmuramoyl-L-alanyl-D-glutamyl-6-carboxy-L-lysyl-D-alanyl-D-alanine <=> Undecaprenyl-diphospho-N-acetylmuramoyl-L-alanyl-D-glutamyl-meso-2,6-diaminopimeloyl-D-alanyl-D-alanine. UDP-N-acetylmuramoyl-L-alanyl-D-glutamyl-6-carboxy-L-lysyl-D-alanyl-D-alanine + di-trans,poly-cis-Undecaprenyl phosphate <=> UMP + Undecaprenyl-diphospho-N-acetylmuramoyl-L-alanyl-D-glutamyl-meso-2,6-diaminopimeloyl-D-alanyl-D-alanine (R05630, EC 2.7.8.13). Catalysed by phospho-N-acetylmuramoyl-pentapeptide-transferase: EKK97_14800.
Undecaprenyl-diphospho-N-acetylmuramoyl-L-alanyl-D-glutamyl-meso-2,6-diaminopimeloyl-D-alanyl-D-alanine <=> Undecaprenyl-diphospho-N-acetylmuramoyl-(N-acetylglucosamine)-L-alanyl-D-glutamyl-meso-2,6-diaminopimeloyl-D-alanyl-D-alanine. Undecaprenyl-diphospho-N-acetylmuramoyl-L-alanyl-D-glutamyl-meso-2,6-diaminopimeloyl-D-alanyl-D-alanine + UDP-N-acetyl-alpha-D-glucosamine <=> Undecaprenyl-diphospho-N-acetylmuramoyl-(N-acetylglucosamine)-L-alanyl-D-glutamyl-meso-2,6-diaminopimeloyl-D-alanyl-D-alanine + UDP (R05032, EC 2.4.1.227). Catalysed by UDP-N-acetylglucosamine--N-acetylmuramyl-(pentapeptide) pyrophosphoryl-undecaprenol N-acetylglucosamine transferase: murG (EKK97_14785).
UDP-glucose <=> D-Glucose 1-phosphate. UDP-glucose + H2O <=> UMP + D-Glucose 1-phosphate (R00287, EC 3.6.1.9). Catalysed by nucleoside triphosphate diphosphatase: EKK97_08965.
Sucrose <=> D-Glucose + D-Fructose. Sucrose + H2O <=> D-Fructose + D-Glucose (R00801, EC 3.2.1.20). Catalysed by alpha-glucosidase: EKK97_17925.
D-Glucuronolactone <=> D-Glucarate. D-Glucuronolactone + NAD+ + 2 H2O <=> D-Glucarate + NADH + H+ (R02957, EC 1.2.1.3). Catalysed by aldehyde dehydrogenase (NAD+): EKK97_16615, EKK97_18660, EKK97_23045.
5-Dehydro-4-deoxy-D-glucarate <=> 2,5-Dioxopentanoate. 5-Dehydro-4-deoxy-D-glucarate <=> 2,5-Dioxopentanoate + H2O + CO2 (R02279, EC 4.2.1.41). Catalysed by 5-dehydro-4-deoxyglucarate dehydratase: kdgD (EKK97_00170).
L-Gulonate <=> D-Fructuronate. L-Gulonate + NAD+ <=> D-Fructuronate + NADH + H+ (R10848, EC 1.1.1.380). Catalysed by L-gulonate 5-dehydrogenase: EKK97_06760.
L-Arabinonate <=> 2-Dehydro-3-deoxy-L-arabinonate. L-Arabinonate <=> 2-Dehydro-3-deoxy-L-arabinonate + H2O (R02522, EC 4.2.1.25). Catalysed by L-arabonate dehydrase: EKK97_06845.
Toluate <=> cis-1,2-Dihydroxy-4-methylcyclohexa-3,5-diene-1-carboxylate. Toluate + Oxygen + NADPH + H+ <=> cis-1,2-Dihydroxy-4-methylcyclohexa-3,5-diene-1-carboxylate + NADP+ (R05291, EC 1.14.12.-). Catalysed by benzoate/toluate 1,2-dioxygenase subunit alpha: EKK97_21110; benzoate/toluate 1,2-dioxygenase subunit beta: benB; benzoate/toluate 1,2-dioxygenase reductase component: EKK97_21100.
Indole-3-acetaldehyde <=> Indole-3-acetate. Indole-3-acetaldehyde + NAD+ + H2O <=> Indole-3-acetate + NADH + H+ (R02678, EC 1.2.1.3). Catalysed by aldehyde dehydrogenase (NAD+): EKK97_16615, EKK97_18660, EKK97_23045.
(Indol-3-yl)acetamide <=> Indole-3-acetate. (Indol-3-yl)acetamide + H2O <=> Indole-3-acetate + Ammonia (R03096, EC 3.5.1.4). Catalysed by amidase: EKK97_16895, EKK97_21060.
4-Hydroxybenzoyl-CoA <=> 4-Hydroxybenzoate. 4-Hydroxybenzoyl-CoA + H2O <=> 4-Hydroxybenzoate + CoA (R01301, EC 3.1.2.23). Catalysed by 4-hydroxybenzoyl-CoA thioesterase: ybgC (EKK97_12055), EKK97_17075.
Phenylacetyl-CoA <=> Phenylacetic acid. Phenylacetyl-CoA + H2O <=> Phenylacetic acid + CoA (R09840, EC 3.1.2.-). Catalysed by acyl-CoA thioesterase: paaI (EKK97_00455).
3-Oxoadipate <=> 2-Maleylacetate. 3-Oxoadipate + NAD+ <=> 2-Maleylacetate + NADH + H+ (R02988, EC 1.3.1.32). Catalysed by maleylacetate reductase: EKK97_21010.
3-Oxoadipate <=> 2-Maleylacetate. 3-Oxoadipate + NADP+ <=> 2-Maleylacetate + NADPH + H+ (R02989, EC 1.3.1.32). Catalysed by maleylacetate reductase: EKK97_21010.
3,4-Dihydroxyphenylacetaldehyde <=> 3,4-Dihydroxyphenylacetate. 3,4-Dihydroxyphenylacetaldehyde + NAD+ + H2O <=> 3,4-Dihydroxyphenylacetate + NADH + H+ (R03300, EC 1.2.1.39). Catalysed by phenylacetaldehyde dehydrogenase: EKK97_00340.
Formylanthranilate <=> Anthranilate. Formylanthranilate + H2O <=> Formate + Anthranilate (R00988, EC 3.5.1.9). Catalysed by arylformamidase: EKK97_17085; arylformamidase: kynB.
3-Hydroxyanthranilate <=> Cinnavalininate. 2 3-Hydroxyanthranilate + 4 Oxygen <=> Cinnavalininate + 2 Superoxide + 2 Hydrogen peroxide + 2 H+ (R02670, EC 1.11.1.21, 1.11.1.6). Catalysed by catalase: EKK97_19700; catalase-peroxidase: katG.
Nicotinate D-ribonucleotide <=> Nicotinate. Nicotinate D-ribonucleotide + Diphosphate + ADP + Orthophosphate <=> Nicotinate + 5-Phospho-alpha-D-ribose 1-diphosphate + ATP + H2O + H+ (R01724, EC 6.3.4.21). Catalysed by nicotinate phosphoribosyltransferase: pncB (EKK97_06110), EKK97_17895.
Nicotinate <=> Nicotinamide. Nicotinamide + H2O <=> Nicotinate + Ammonia (R01268, EC 3.5.1.19). Catalysed by nicotinamidase/pyrazinamidase: EKK97_17890.
Nicotinate D-ribonucleotide <=> Deamino-NAD+. Deamino-NAD+ + H2O <=> AMP + Nicotinate D-ribonucleotide (R03004, EC 3.6.1.22, 3.6.1.9). Catalysed by NAD+ diphosphatase: EKK97_11705; nucleoside triphosphate diphosphatase: EKK97_08965.
Nicotinate D-ribonucleotide <=> Nicotinate D-ribonucleoside. Nicotinate D-ribonucleotide + H2O <=> Nicotinate D-ribonucleoside + Orthophosphate (R03346, EC 3.1.3.5). Catalysed by 5'-nucleotidase: EKK97_19120; 5'/3'-nucleotidase: surE.
Nicotinate D-ribonucleoside <=> Nicotinate. Nicotinate D-ribonucleoside + Orthophosphate <=> Nicotinate + alpha-D-Ribose 1-phosphate + H+ (R02295, EC 2.4.2.1). Catalysed by purine-nucleoside phosphorylase: deoD.
NAD+ <=> Nicotinamide. NAD+ + Histone N6-acetyl-L-lysine + H2O <=> Nicotinamide + Histone-L-lysine + O-Acetyl-ADP-ribose + H+ (R10633, EC 2.3.1.286). Catalysed by NAD-dependent protein deacetylase/lipoamidase: EKK97_19990.
NAD+ <=> Nicotinamide. NAD+ + Protein N6-acetyl-L-lysine + H2O <=> Nicotinamide + Protein lysine + O-Acetyl-ADP-ribose + H+ (R10634, EC 2.3.1.286). Catalysed by NAD-dependent protein deacetylase/lipoamidase: EKK97_19990.
NAD+ <=> NADP+. NADPH + NAD+ + H+ <=> NADP+ + NADH + H+ (R13176, EC 7.1.1.1). Catalysed by proton-translocating NAD(P)+ transhydrogenase subunit alpha: EKK97_16295; proton-translocating NAD(P)+ transhydrogenase subunit beta: EKK97_16290.
dGDP <=> dGTP. dGTP + Pyruvate <=> dGDP + Phosphoenolpyruvate (R01858, EC 2.7.1.40). Catalysed by pyruvate kinase: pyk.
dGDP <=> dGMP. ATP + dGMP <=> ADP + dGDP (R02090, EC 2.7.4.8). Catalysed by guanylate kinase: EKK97_22960.
dCDP <=> dCMP. ATP + dCMP <=> ADP + dCDP (R01665, EC 2.7.4.25). Catalysed by CMP/dCMP kinase: EKK97_12995.
4-Methyl-2-oxopentanoate <=> L-Leucine. L-Leucine + H2O + NAD+ <=> 4-Methyl-2-oxopentanoate + Ammonia + NADH + H+ (R01088, EC 1.4.1.9). Catalysed by leucine dehydrogenase: EKK97_12105.
Links Enzyme N6-(lipoyl)lysine + 4-Methyl-2-oxopentanoate and [Dihydrolipoyllysine-residue (2-methylpropanoyl)transferase] S-(3-methylbutanoyl)dihydrolipoyllysine. 4-Methyl-2-oxopentanoate + Enzyme N6-(lipoyl)lysine <=> [Dihydrolipoyllysine-residue (2-methylpropanoyl)transferase] S-(3-methylbutanoyl)dihydrolipoyllysine + CO2 (R01702, EC 1.2.4.4). Catalysed by 2-oxoisovalerate dehydrogenase E1 component subunit alpha: EKK97_11485; 2-oxoisovalerate dehydrogenase E1 component subunit beta: EKK97_11490.
GDP-D-mannuronate <=> (beta-D-Mannuronate)n. GDP-D-mannuronate + (beta-D-Mannuronate)n <=> (beta-D-Mannuronate)n + GDP (R08692, EC 2.4.1.33). Catalysed by mannuronan synthase: EKK97_07660, EKK97_16400; mannuronan synthase: EKK97_16405.
L-Alanine <=> Pyruvate. L-Alanine + NAD+ + H2O <=> Pyruvate + Ammonia + NADH + H+ (R00396, EC 1.4.1.1). Catalysed by alanine dehydrogenase: ald (EKK97_02920); alanine dehydrogenase: EKK97_16690.
L-Alanine <=> D-Alanine (R00401, EC 5.1.1.1). Catalysed by alanine racemase: alr (EKK97_17395).
(1R,6S)-1,6-Dihydroxycyclohexa-2,4-diene-1-carboxylate <=> Benzoate. Benzoate + NADPH + H+ + Oxygen <=> (1R,6S)-1,6-Dihydroxycyclohexa-2,4-diene-1-carboxylate + NADP+ (R05622, EC 1.14.12.10). Catalysed by benzoate/toluate 1,2-dioxygenase subunit alpha: EKK97_21110; benzoate/toluate 1,2-dioxygenase subunit beta: benB; benzoate/toluate 1,2-dioxygenase reductase component: EKK97_21100.
Formate <=> CO2. Formate + NAD+ <=> H+ + CO2 + NADH (R00519, EC 1.17.1.9). Catalysed by formate dehydrogenase major subunit: fdnG (EKK97_22715), EKK97_22785; formate dehydrogenase iron-sulfur subunit: fdxH (EKK97_22720), EKK97_22790; formate dehydrogenase subunit delta: EKK97_22775; formate dehydrogenase subunit gamma: EKK97_22725, EKK97_22795.
L-Citrulline <=> L-Arginine. L-Arginine + H2O <=> L-Citrulline + Ammonia (R00552, EC 3.5.3.6). Catalysed by arginine deiminase: arcA (EKK97_07175).
4-Guanidinobutanamide <=> 4-Guanidinobutanoate. 4-Guanidinobutanamide + H2O <=> 4-Guanidinobutanoate + Ammonia (R03180, EC 3.5.1.4). Catalysed by amidase: EKK97_16895, EKK97_21060.
4-Guanidinobutanoate <=> 4-Aminobutanoate. 4-Guanidinobutanoate + H2O <=> 4-Aminobutanoate + Urea (R01990, EC 3.5.3.7). Catalysed by guanidinobutyrase: speB (EKK97_11260).
L-Arginine <=> D-Arginine (R00567, EC 5.1.1.10). Catalysed by amino-acid racemase: EKK97_04350.
4-Guanidinobutanal <=> 4-Guanidinobutanoate. 4-Guanidinobutanal + NAD+ + H2O <=> 4-Guanidinobutanoate + NADH + H+ (R03177, EC 1.2.1.54). Catalysed by 4-guanidinobutyraldehyde dehydrogenase / NAD-dependent aldehyde dehydrogenase: EKK97_15095, EKK97_15120.
Indole <=> L-Tryptophan. L-Serine + Indole <=> L-Tryptophan + H2O (R00674, EC 4.2.1.20). Catalysed by tryptophan synthase alpha chain: EKK97_04750, EKK97_14265; tryptophan synthase beta chain: trpB.
3-Dehydroshikimate <=> Shikimate. Shikimate + NAD+ <=> 3-Dehydroshikimate + NADH + H+ (R06847, EC 1.1.1.24). Catalysed by quinate/shikimate dehydrogenase (NAD+): EKK97_10020, EKK97_21495.
Pyridoxal phosphate <=> Pyridoxamine phosphate. Pyridoxamine phosphate + H2O + Oxygen <=> Pyridoxal phosphate + Ammonia + Hydrogen peroxide (R00277, EC 1.4.3.5). Catalysed by pyridoxamine 5'-phosphate oxidase: pdxH.
D-Glucono-1,5-lactone <=> D-Glucose. D-Glucose + Ubiquinone <=> D-Glucono-1,5-lactone + Ubiquinol (R06620, EC 1.1.5.2). Catalysed by quinoprotein glucose dehydrogenase: EKK97_22330.
D-Gluconic acid <=> 6-Phospho-D-gluconate. ATP + D-Gluconic acid <=> ADP + 6-Phospho-D-gluconate (R01737, EC 2.7.1.12). Catalysed by gluconokinase: EKK97_09280.
2-Dehydro-3-deoxy-D-gluconate <=> (4S)-4,6-Dihydroxy-2,5-dioxohexanoate. 2-Dehydro-3-deoxy-D-gluconate + NAD+ <=> (4S)-4,6-Dihydroxy-2,5-dioxohexanoate + NADH + H+ (R01542, EC 1.1.1.127). Catalysed by 2-dehydro-3-deoxy-D-gluconate 5-dehydrogenase: kduD (EKK97_12550).
O-Phospho-L-serine <=> L-Cysteine. O-Phospho-L-serine + Hydrogen sulfide <=> L-Cysteine + Orthophosphate (R07274, EC 2.5.1.47). Catalysed by cysteine synthase: cysK.
Thymine <=> Thymidine. Thymidine + Orthophosphate <=> Thymine + 2-Deoxy-D-ribose 1-phosphate (R01570, EC 2.4.2.4). Catalysed by thymidine phosphorylase: EKK97_15815.
dTTP <=> dTMP. dTTP + H2O <=> dTMP + Diphosphate (R11323, EC 3.6.1.9). Catalysed by nucleoside triphosphate diphosphatase: EKK97_08965.
dTMP <=> Thymine. dTMP + H2O <=> Thymine + 2-Deoxy-D-ribose 1-phosphate (R12956, EC 3.2.2.10). Catalysed by pyrimidine/purine-5'-nucleotide nucleosidase: EKK97_12425.
Thymidine <=> dTMP. dTMP + H2O <=> Thymidine + Orthophosphate (R01569, EC 3.1.3.5). Catalysed by 5'-nucleotidase: EKK97_19120; 5'/3'-nucleotidase: surE.
7,8-Diaminononanoate <=> 8-Amino-7-(carboxyamino)nonanoate. 7,8-Diaminononanoate + CO2 <=> 8-Amino-7-(carboxyamino)nonanoate (R12933, EC 6.3.3.3). Catalysed by dethiobiotin synthetase: bioD.
3-Hydroxypimeloyl-CoA <=> 3-Oxopimeloyl-CoA. 3-Hydroxypimeloyl-CoA + NAD+ <=> 3-Oxopimeloyl-CoA + NADH + H+ (R05305, EC 1.1.1.35). Catalysed by 3-hydroxyacyl-CoA dehydrogenase / enoyl-CoA hydratase / 3-hydroxybutyryl-CoA epimerase / enoyl-CoA isomerase: fadB.
3-Oxopimeloyl-CoA <=> Glutaryl-CoA. 3-Oxopimeloyl-CoA + CoA <=> Glutaryl-CoA + Acetyl-CoA (R05586, EC 2.3.1.16). Catalysed by acetyl-CoA acyltransferase: EKK97_08290, fadA, EKK97_21270.
Biotin <=> Biotinyl-5'-AMP. ATP + Biotin <=> Diphosphate + Biotinyl-5'-AMP (R01074, EC 6.3.4.15). Catalysed by BirA family transcriptional regulator, biotin operon repressor / biotin---[acetyl-CoA-carboxylase] ligase: EKK97_20670.
Biotinyl-5'-AMP <=> Holo-[carboxylase]. Biotinyl-5'-AMP + Apo-[carboxylase] <=> AMP + Holo-[carboxylase] (R05145, EC 6.3.4.15). Catalysed by BirA family transcriptional regulator, biotin operon repressor / biotin---[acetyl-CoA-carboxylase] ligase: EKK97_20670.
Naphthalene-1,2-diol <=> 1-Hydroxy-2-naphthoate. 1-Hydroxy-2-naphthoate + NADH + H+ + Oxygen <=> Naphthalene-1,2-diol + CO2 + NAD+ + H2O (R05632, EC 1.14.13.1). Catalysed by salicylate hydroxylase: salA (EKK97_21235).
Salicylate <=> Catechol. Salicylate + Oxygen + NADH + H+ <=> Catechol + CO2 + NAD+ + H2O (R00818, EC 1.14.13.1). Catalysed by salicylate hydroxylase: salA.
(S)-Allantoin <=> (R)(-)-Allantoin (R03925, EC 5.1.99.3). Catalysed by allantoin racemase: EKK97_18345.
(S)-Ureidoglycine <=> (S)-Ureidoglycolate. (S)-Ureidoglycine + H2O <=> (S)-Ureidoglycolate + Ammonia (R05554, EC 3.5.3.26). Catalysed by (S)-ureidoglycine aminohydrolase: EKK97_18325.
(S)-Ureidoglycolate <=> Urea. (S)-Ureidoglycolate <=> Glyoxylate + Urea (R00776, EC 4.3.2.3). Catalysed by ureidoglycolate lyase: EKK97_18300.
Urea <=> HCO3-. Urea + 2 H2O <=> HCO3- + 2 Ammonia (R13420, EC 3.5.1.5). Catalysed by urease subunit alpha: ureC (EKK97_10365); urease subunit beta: EKK97_10360; urease subunit gamma: ureA (EKK97_10355).
HCO3- <=> CO2. HCO3- + H+ <=> CO2 + H2O (R10092, EC 4.2.1.1). Catalysed by carbonic anhydrase: EKK97_11965; carbonic anhydrase: EKK97_04515.
Maltose <=> D-Glucose. Maltose + H2O <=> 2 D-Glucose (R00028, EC 3.2.1.20). Catalysed by alpha-glucosidase: EKK97_17925.
Maltose <=> D-Glucose. Amylose + n D-Glucose <=> n Maltose (R05196, EC 2.4.1.25). Catalysed by 4-alpha-glucanotransferase: malQ.
Tetrahydrobiopterin <=> 4a-Hydroxytetrahydrobiopterin. L-Phenylalanine + Tetrahydrobiopterin + Oxygen <=> L-Tyrosine + 4a-Hydroxytetrahydrobiopterin (R07211, EC 1.14.16.1). Catalysed by phenylalanine-4-hydroxylase: EKK97_10170.
Tetrahydrobiopterin <=> 7,8-Dihydrobiopterin. Tetrahydrobiopterin + NADP+ <=> 7,8-Dihydrobiopterin + NADPH + H+ (R11765, EC 1.5.1.3). Catalysed by dihydrofolate reductase: EKK97_16935.
Ectoine <=> 5-Hydroxyectoine. Ectoine + 2-Oxoglutarate + Oxygen <=> 5-Hydroxyectoine + Succinate + CO2 (R08050, EC 1.14.11.55). Catalysed by ectoine hydroxylase: thpD (EKK97_15830), thpD (EKK97_21770).
Reduced FMN <=> Dimethylbenzimidazole. Reduced FMN + Oxygen <=> Dimethylbenzimidazole + D-Erythrose 4-phosphate + H2O (R09083, EC 1.13.11.79). Catalysed by 5,6-dimethylbenzimidazole synthase: bluB (EKK97_15390).
Reduced FMN <=> Prenylated FMNH2. Dimethylallyl phosphate + Reduced FMN <=> Prenylated FMNH2 + Orthophosphate (R11225, EC 2.5.1.129). Catalysed by flavin prenyltransferase: EKK97_14625.
Formaldehyde <=> Formate. Formaldehyde + NAD+ + H2O <=> Formate + NADH + H+ (R00604, EC 1.2.1.46). Catalysed by glutathione-independent formaldehyde dehydrogenase: fdhA (EKK97_22820).
Formaldehyde <=> S-(Hydroxymethyl)glutathione. Glutathione + Formaldehyde <=> S-(Hydroxymethyl)glutathione (R06982, EC 4.4.1.22). Catalysed by S-(hydroxymethyl)glutathione synthase: gfa (EKK97_20970).
S-(Hydroxymethyl)glutathione <=> S-Formylglutathione. S-(Hydroxymethyl)glutathione + NAD+ <=> S-Formylglutathione + NADH + H+ (R06983, EC 1.1.1.284). Catalysed by S-(hydroxymethyl)glutathione dehydrogenase / alcohol dehydrogenase: EKK97_05805, EKK97_20965.
S-Formylglutathione <=> Formate. S-Formylglutathione + H2O <=> Formate + Glutathione (R00527, EC 3.1.2.12). Catalysed by S-formylglutathione hydrolase: fghA (EKK97_05810).
D-Galacturonate <=> D-Galactaro-1,5-lactone. D-Galacturonate + NAD+ <=> D-Galactaro-1,5-lactone + NADH + H+ (R10841, EC 1.1.1.203). Catalysed by uronate dehydrogenase: EKK97_00200.
D-Galactaro-1,5-lactone <=> D-Galactaro-1,4-lactone (R10846, EC 5.4.1.4). Catalysed by D-galactarolactone isomerase: EKK97_00195.
D-Galactaro-1,4-lactone <=> 5-Dehydro-4-deoxy-D-glucarate (R10847, EC 5.5.1.27). Catalysed by D-galactarolactone cycloisomerase: EKK97_00190.
Molybdoenzyme molybdenum cofactor <=> Guanylyl molybdenum cofactor. Molybdoenzyme molybdenum cofactor + GTP <=> Guanylyl molybdenum cofactor + Diphosphate (R11581, EC 2.7.7.77). Catalysed by molybdenum cofactor guanylyltransferase: mobA (EKK97_10570).
Molybdoenzyme molybdenum cofactor <=> Cytidylyl molybdenum cofactor. Molybdoenzyme molybdenum cofactor + CTP <=> Cytidylyl molybdenum cofactor + Diphosphate (R11582, EC 2.7.7.76). Catalysed by molybdenum cofactor cytidylyltransferase: EKK97_06075.
5-Oxoproline <=> L-Glutamate. ATP + 5-Oxoproline + 2 H2O <=> ADP + Orthophosphate + L-Glutamate (R00251, EC 3.5.2.9). Catalysed by 5-oxoprolinase (ATP-hydrolysing) subunit A: EKK97_11530; 5-oxoprolinase (ATP-hydrolysing) subunit C: EKK97_11540.
Propanoate <=> Propanoyl-CoA. ATP + Propanoate + CoA <=> ADP + Orthophosphate + Propanoyl-CoA (R00920, EC 6.2.1.13). Catalysed by acetate---CoA ligase (ADP-forming): EKK97_15335.
Propanoate <=> Propanoyl-CoA. ATP + Propanoate + CoA <=> AMP + Diphosphate + Propanoyl-CoA (R00925, EC 6.2.1.1). Catalysed by acetyl-CoA synthetase: acs.
Propanoate <=> Propanoyl-CoA. Acetyl-CoA + Propanoate <=> Acetate + Propanoyl-CoA (R00928, EC 2.8.3.1). Catalysed by propionate CoA-transferase: EKK97_21275.
Propanoate <=> Propanoyl phosphate. ATP + Propanoate <=> ADP + Propanoyl phosphate (R01353, EC 2.7.2.1). Catalysed by acetate kinase: EKK97_07100.
D-Tagatose 6-phosphate <=> D-Tagatose 1,6-bisphosphate. D-Tagatose 6-phosphate + ATP <=> D-Tagatose 1,6-bisphosphate + ADP (R03236, EC 2.7.1.11). Catalysed by ATP-dependent phosphofructokinase / diphosphate-dependent phosphofructokinase: EKK97_14635.
myo-Inositol 4-phosphate <=> myo-Inositol. myo-Inositol 4-phosphate + H2O <=> myo-Inositol + Orthophosphate (R01186, EC 3.1.3.25). Catalysed by myo-inositol-1(or 4)-monophosphatase: EKK97_19810.
Agmatine <=> N-Carbamoylputrescine. Agmatine + H2O <=> N-Carbamoylputrescine + Ammonia (R01416, EC 3.5.3.12). Catalysed by agmatine deiminase: EKK97_08565, aguA (EKK97_15115).
4-Aminobutyraldehyde <=> 4-Aminobutanoate. 4-Aminobutyraldehyde + NADP+ + H2O <=> 4-Aminobutanoate + NADPH + H+ (R01986, EC 1.2.1.3). Catalysed by aldehyde dehydrogenase (NAD+): EKK97_16615, EKK97_18660, EKK97_23045.
4-Aminobutyraldehyde <=> 4-Aminobutanoate. 4-Aminobutyraldehyde + NAD+ + H2O <=> 4-Aminobutanoate + NADH + H+ (R02549, EC 1.2.1.3, 1.2.1.-). Catalysed by aldehyde dehydrogenase (NAD+): EKK97_16615, EKK97_18660, EKK97_23045; 4-guanidinobutyraldehyde dehydrogenase / NAD-dependent aldehyde dehydrogenase: EKK97_15095, EKK97_15120.
Putrescine <=> 4-Aminobutyraldehyde. Putrescine + Pyruvate <=> 4-Aminobutyraldehyde + L-Alanine (R08714, EC 2.6.1.113). Catalysed by putrescine---pyruvate transaminase: EKK97_15125.
Carboxyspermidine <=> Spermidine. Carboxyspermidine <=> Spermidine + CO2 (R09081, EC 4.1.1.96). Catalysed by carboxynorspermidine decarboxylase: nspC.
Agmatine <=> N1-[(S)-3-amino-3-carboxypropyl]agmatine. N1-[(S)-3-amino-3-carboxypropyl]agmatine + NADP+ + H2O <=> Agmatine + L-Aspartate 4-semialdehyde + NADPH + H+ (R13291, EC 1.5.1.55). Catalysed by carboxyaminopropylagmatine dehydrogenase: EKK97_22215.
N1-[(S)-3-amino-3-carboxypropyl]agmatine <=> N1-(3-Aminopropyl)agmatine. N1-[(S)-3-amino-3-carboxypropyl]agmatine <=> N1-(3-Aminopropyl)agmatine + CO2 (R13284, EC 4.1.1.127). Catalysed by carboxyaminopropylagmatine decarboxylase: nspC.
5-Hydroxy-N-formylkynurenine <=> 5-Hydroxykynurenine. 5-Hydroxy-N-formylkynurenine + H2O <=> 5-Hydroxykynurenine + Formate (R04911, EC 3.5.1.9). Catalysed by arylformamidase: EKK97_17085; arylformamidase: kynB.
3,4-Dihydroxymandelaldehyde <=> 3,4-Dihydroxyphenylethyleneglycol. 3,4-Dihydroxyphenylethyleneglycol + NAD+ <=> 3,4-Dihydroxymandelaldehyde + NADH + H+ (R04880, EC 1.1.1.1). Catalysed by S-(hydroxymethyl)glutathione dehydrogenase / alcohol dehydrogenase: EKK97_05805, EKK97_20965; alcohol dehydrogenase, propanol-preferring: EKK97_15550, adhP.
Creatine <=> Sarcosine. Creatine + H2O <=> Sarcosine + Urea (R01566, EC 3.5.3.3). Catalysed by creatinase: EKK97_01530.
Creatinine <=> Creatine. Creatinine + H2O <=> Creatine (R01884, EC 3.5.2.10). Catalysed by creatinine amidohydrolase: EKK97_01540, EKK97_03395, EKK97_04135.
Creatinine <=> N-Methylhydantoin. Creatinine + H2O <=> N-Methylhydantoin + Ammonia (R02922, EC 3.5.4.21). Catalysed by cytosine/creatinine deaminase: EKK97_15785.
L-Glutamate 5-semialdehyde <=> L-Glutamate. L-Glutamate 5-semialdehyde + NAD+ + H2O <=> L-Glutamate + NADH + H+ (R00245, EC 1.2.1.88). Catalysed by RHH-type transcriptional regulator, proline utilization regulon repressor / proline dehydrogenase / delta 1-pyrroline-5-carboxylate dehydrogenase: putA.
3'-Phosphoadenylyl sulfate <=> Adenylyl sulfate. 3'-Phosphoadenylyl sulfate + H2O <=> Adenylyl sulfate + Orthophosphate (R00508, EC 3.1.3.7). Catalysed by 3'(2'), 5'-bisphosphate nucleotidase: cysQ (EKK97_12845).
D-Galactose <=> D-Galactono-1,4-lactone. D-Galactose + NAD+ <=> D-Galactono-1,4-lactone + NADH + H+ (R01094, EC 1.1.1.48). Catalysed by D-galactose 1-dehydrogenase: EKK97_06820.
D-Galactose <=> D-Galactono-1,4-lactone. D-Galactose + NADP+ <=> D-Galactono-1,4-lactone + NADPH + H+ (R01097, EC 1.1.1.48). Catalysed by D-galactose 1-dehydrogenase: EKK97_06820.
sn-Glycerol 3-phosphate <=> Glycerone phosphate. sn-Glycerol 3-phosphate + NAD+ <=> Glycerone phosphate + NADH + H+ (R00842, EC 1.1.1.94). Catalysed by glycerol-3-phosphate dehydrogenase (NAD(P)+): EKK97_16285.
sn-Glycerol 3-phosphate <=> Glycerone phosphate. sn-Glycerol 3-phosphate + NADP+ <=> Glycerone phosphate + NADPH + H+ (R00844, EC 1.1.1.94). Catalysed by glycerol-3-phosphate dehydrogenase (NAD(P)+): EKK97_16285.
sn-Glycerol 3-phosphate <=> Glycerol. ATP + Glycerol <=> ADP + sn-Glycerol 3-phosphate (R00847, EC 2.7.1.30). Catalysed by glycerol kinase: glpK (EKK97_10485), glpK (EKK97_15620).
